CoA synthesis in Bacillus cereus Q1
Subsystem of AGORA2 Bacillus cereus Q1, a genome-scale metabolic model of Bacillus cereus Q1, version 2.01. It holds 12 reactions and 15 genes.

reaction | equation | compartment | EC | gene rule | PMID
ACPS1: acyl-carrier protein synthase | apoprotein + CoA → acyl carrier protein + H+ + adenosine 3,5-bismonophosphate(4-) | cytosol | 2.7.8.7 | BCQ_RS01345 | -
r0578: ATP:Pantothenate 4-Phosphotransferase | ATP + pantetheine ⇌ ADP + H+ + Pantetheine 4-phosphate | cytosol | 2.7.1.33 | 361100.6.2721_8.peg or 361100.6.63_9.peg | -
PTPAT: Phosphopantetheine Adenylyltransferase (Ec 2.7.7.3) | ATP + H+ + Pantetheine 4-phosphate → Dephospho-CoA + Diphosphate | cytosol | - | 361100.6.3745_15.peg or 361100.6.427_16.peg | -
DPCOAK: Dephospho Coenzyme A Kinase | ATP + Dephospho-CoA → ADP + CoA + H+ | cytosol | 2.7.1.24 | 361100.6.4441_12.peg | -
2DHPL: 2 dehydropantoate formaldehyde lyase 3 methyl 2 oxobutanoate forming | 2-Dehydropantoate ⇌ 3-methyl-2-oxobutanoate + formaldehyde | cytosol | - | BCQ_RS01745 | -
MOHMT: 3-methyl-2-oxobutanoate hydroxymethyltransferase | 3-methyl-2-oxobutanoate + H2O + 5,10-Methylenetetrahydrofolate → 2-Dehydropantoate + 5,6,7,8-Tetrahydrofolate | cytosol | 2.1.2.11 | 361100.6.1547.peg | -
DPR: 2-dehydropantoate 2-reductase | 2-Dehydropantoate + H+ + NADPH → NADP+ + (R)-Pantoate | cytosol | 1.1.1.169 | 361100.6.1829.peg or 361100.6.3736.peg | -
PANTS: pantothenate synthase | beta-alanine + ATP + (R)-Pantoate → AMP + H+ + (R)-Pantothenate + Diphosphate | cytosol | 6.3.2.1 | 361100.6.1548.peg | -
PNTK: Pantothenate Kinase | ATP + (R)-Pantothenate → D-4-Phosphopantothenate + ADP + H+ | cytosol | 2.7.1.33 | 361100.6.2721_8.peg or 361100.6.63_9.peg | -
PPNCL3: Phosphopantothenate-Cysteine Ligase | D-4-Phosphopantothenate + ATP + L-cysteine → N-((R)-4-Phosphopantothenoyl)-L-cysteine + AMP + H+ + Diphosphate | cytosol | 6.3.2.-, 6.3.2.5 | BCQ_RS18495 or BCQ_RS13925 | -
PPCDC: Phosphopantothenoylcysteine Decarboxylase | N-((R)-4-Phosphopantothenoyl)-L-cysteine + H+ → CO2 + Pantetheine 4-phosphate | cytosol | 4.1.1.36 | 361100.6.3684.peg | -
r0671: (R)-4-Phosphopantothenate:L-Cysteine Ligase Ec:6.3.2.5 | D-4-Phosphopantothenate + CTP + L-cysteine → N-((R)-4-Phosphopantothenoyl)-L-cysteine + CMP + H+ + Diphosphate | cytosol | 6.3.2.5 | 361100.6.2746.peg or 361100.6.3684.peg | -

Genes: BCQ_RS01745, BCQ_RS01345, 361100.6.4441_12.peg, 361100.6.1829.peg, 361100.6.3736.peg, 361100.6.1547.peg, 361100.6.1548.peg, 361100.6.2721_8.peg, 361100.6.63_9.peg, 361100.6.3684.peg, BCQ_RS18495, BCQ_RS13925, 361100.6.3745_15.peg, 361100.6.427_16.peg, 361100.6.2746.peg